Glycerophospholipid metabolism in Shewanella oneidensis MR-1
Subsystem of iMR1_799_KBase_model (landml/DemoData), a genome-scale metabolic model of Shewanella oneidensis MR-1. It holds 4 reactions and 2 genes.
The model file names no subsystems; reactions are grouped by the subsystem or pathway that their identifiers have in BiGG, VMH, KEGG or MetaCyc, so a group may be only a fragment of its pathway.

1. Glycerophosphodiester phosphodiesterase Glycerophosphoethanolamine, EC 3.1.4.2, 3.1.4.46
   Glycerophosphoethanolamine + H2O => Glycerol-3-phosphate + H+ + Aminoethanol  (cytosol_0)
   Genes: SO_0587

2. glycerol 3 phosphate dehydrogenase menaquinone 7
   Glycerol-3-phosphate + Menaquinone 7 => Glycerone-phosphate + mql7  (cytosol_0)
   Genes: SO_0978

3. glycerol 3 phosphate dehydrogenase methylmenaquinone 7
   methylmenaquinone 7 + Glycerol-3-phosphate => methymenaquinol 7 + Glycerone-phosphate  (cytosol_0)
   Genes: SO_0978

4. Glycerophosphodiester phosphodiesterase Glycerophosphoglycerol, EC 3.1.4.46
   H2O + Glycerophosphoglycerol => Glycerol-3-phosphate + Glycerol + H+  (cytosol_0)
   Genes: SO_0587

Genes: SO_0978, SO_0587